One subsystem of Mergem of iABA974 (mergem v1.1.0) (AzizBenA/iABA974_SoF1_GEM), a genome-scale metabolic model of an organism or community that the file does not name: 86 reactions and 4 genes.
The model file names no subsystems; reactions are grouped by the subsystem or pathway that their identifiers have in BiGG, VMH, KEGG or MetaCyc, so a group may be only a fragment of its pathway.

1. 3 Hydroxyacyl ACPCoA Transacylase
   (R)-3-Hydroxytetradecanoyl-[acyl-carrier protein] + CoA ⇌ Acyl carrier protein + (R)-3-hydroxytetradecanoyl-coa  (cytosol)

2. 3 hydroxyacyl Coa dehydratase   3R  3 hydroxytetradecanoyl CoA
   (R)-3-hydroxytetradecanoyl-coa ⇌ H2O + Trans-Tetradec-2-enoyl-CoA  (cytosol)
   Genes: AAFOLC_13640

3. R hydroxy acyl CoA thioesterase  C140
   (R)-3-hydroxytetradecanoyl-coa + H2O → 3 Hydroxytetradecanoic acid + CoA + H+  (cytosol)
   Genes: AAFOLC_00890

4. R 3 Hydroxyacid Acyl CoA Synthetase  C140
   3 Hydroxytetradecanoic acid + ATP + CoA → (R)-3-hydroxytetradecanoyl-coa + AMP + Diphosphate  (cytosol)

5. 3R  3 Hydroxyacyl CoANADP oxidoreductase, EC 1.1.1.36
   3-Oxotetradecanoyl-CoA + H+ + NADPH ⇌ (R)-3-hydroxytetradecanoyl-coa + NADP+  (cytosol)
   Genes: AAFOLC_09690

6. 3 Hydroxy 4 Acetylthiobutanoyl CoA Hydrolase
   3 Hydroxy 4 acetylthiobutanyl CoA + H2O → 3 Hydroxy 4 acetylthiobutanoic acid + CoA + H+  (cytosol)
   Genes: AAFOLC_00890

7. 3 hydroxyacyl Coa dehydratase   3R  3 hydroxypentanoyl CoA
   3 Hydroxpypentoyl CoA ⇌ H2O + Pent-2-enoyl-CoA  (cytosol)
   Genes: AAFOLC_09565 or AAFOLC_13640

8. R hydroxy acyl CoA thioesterase  C50
   3 Hydroxpypentoyl CoA + H2O → 3 Hydroxypentanoic acid + CoA + H+  (cytosol)
   Genes: AAFOLC_00890

9. 3R  3 Hydroxyacyl CoANADP oxidoreductase, EC 1.1.1.36
   3-Oxodecanoyl-CoA + H+ + NADPH ⇌ (R)-Hydroxydecanoyl-CoA + NADP+  (cytosol)
   Genes: AAFOLC_09690

10. 3 hydroxyacyl Coa dehydratase   3R  3 hydroxydecanoyl CoA
   (R)-Hydroxydecanoyl-CoA ⇌ Trans-Dec-2-enoyl-CoA + H2O  (cytosol)
   Genes: AAFOLC_13640

11. R hydroxy acyl CoA thioesterase  C100
   (R)-Hydroxydecanoyl-CoA + H2O → 3 hydroxydecanoic acid + CoA + H+  (cytosol)
   Genes: AAFOLC_00890

12. R 3 Hydroxyacid Acyl CoA Synthetase  C100
   3 hydroxydecanoic acid + ATP + CoA → (R)-Hydroxydecanoyl-CoA + AMP + Diphosphate  (cytosol)

13. 3R  3 Hydroxyacyl CoANADP oxidoreductase
   3 oxo 4Z decenoyl CoA + H+ + NADPH ⇌ 3 Hydroxy 4Z decenoyl CoA + NADP+  (cytosol)
   Genes: AAFOLC_09690

14. 3 hydroxyacyl Coa dehydratase   R  3 hydroxy  4Z  decenyl CoA
   3 Hydroxy 4Z decenoyl CoA ⇌ 2 trans 4 cis decadienoyl CoA + H2O  (cytosol)
   Genes: AAFOLC_13640

15. R hydroxy phenyl acyl CoA thioesterase  C101
   3 Hydroxy 4Z decenoyl CoA + H2O → 3 Hydroxy 4Z decenic acid + CoA + H+  (cytosol)
   Genes: AAFOLC_00890

16. R 3 Hydroxyacid Acyl CoA Synthetase  C101
   3 Hydroxy 4Z decenic acid + ATP + CoA → 3 Hydroxy 4Z decenoyl CoA + AMP + Diphosphate  (cytosol)

17. R  Hydroxyacyl CoANADP oxidoreductase, EC 1.1.1.36
   3-Oxododecanoyl-CoA + H+ + NADPH ⇌ (R)-3-Hydroxydodecanoyl-CoA + NADP+  (cytosol)
   Genes: AAFOLC_09690

18. 3 hydroxyacyl Coa dehydratase   3R  3 hydroxydodecanoyl CoA, EC 4.2.1.119
   (R)-3-Hydroxydodecanoyl-CoA ⇌ Trans-Dodec-2-enoyl-CoA + H2O  (cytosol)
   Genes: AAFOLC_13640

19. R hydroxy acyl CoA thioesterase  C120
   (R)-3-Hydroxydodecanoyl-CoA + H2O → 3 Hydroxydodecanoic acid + CoA + H+  (cytosol)
   Genes: AAFOLC_00890

20. R 3 Hydroxyacid Acyl CoA Synthetase  C120
   3 Hydroxydodecanoic acid + ATP + CoA → (R)-3-Hydroxydodecanoyl-CoA + AMP + Diphosphate  (cytosol)

21. R  Hydroxyacyl CoANADP oxidoreductase
   3 oxo 5Z dodedecenyl CoA + H+ + NADPH ⇌ (R)-Hydroxydodecanoyl-5-en-CoA + NADP+  (cytosol)
   Genes: AAFOLC_09690

22. 3 hydroxyacyl Coa dehydratase   3R  3 hydroxy  5Z  dodedecenyl CoA
   (R)-Hydroxydodecanoyl-5-en-CoA ⇌ Trans cis dodedeca 2 5 dienoyl CoA + H2O  (cytosol)
   Genes: AAFOLC_13640

23. R hydroxy acyl CoA thioesterase  C121
   (R)-Hydroxydodecanoyl-5-en-CoA + H2O → 3 Hydroxydodecanoic 5 en acid + CoA + H+  (cytosol)
   Genes: AAFOLC_00890

24. R 3 Hydroxyacid Acyl CoA Synthetase  C121
   3 Hydroxydodecanoic 5 en acid + ATP + CoA → (R)-Hydroxydodecanoyl-5-en-CoA + AMP + Diphosphate  (cytosol)

25. R  Hydroxyacyl CoANADP oxidoreductase
   3 oxo 6Z dodedecenyl CoA + H+ + NADPH ⇌ 3 hydroxy 6Z dodedecenyl CoA + NADP+  (cytosol)
   Genes: AAFOLC_09690

26. 3 hydroxyacyl Coa dehydratase   R  3 hydroxy  6Z  dodedecenyl CoA
   3 hydroxy 6Z dodedecenyl CoA ⇌ Trans cis dodedec 2 6 dienoyl CoA + H2O  (cytosol)
   Genes: AAFOLC_13640

27. R hydroxy acyl CoA thioesterase  C121d6
   3 hydroxy 6Z dodedecenyl CoA + H2O → 3 Hydroxydodecanoic 6 en acid + CoA + H+  (cytosol)
   Genes: AAFOLC_00890

28. R 3 Hydroxyacid Acyl CoA Synthetase  C121d6
   3 Hydroxydodecanoic 6 en acid + ATP + CoA → 3 hydroxy 6Z dodedecenyl CoA + AMP + Diphosphate  (cytosol)

29. R  Hydroxyacyl CoANADP oxidoreductase
   3 oxo 5Z tetradecenyl CoA + H+ + NADPH ⇌ 3 hydroxy 5Z tetradecenyl CoA + NADP+  (cytosol)
   Genes: AAFOLC_09690

30. 3 hydroxyacyl Coa dehydratase   3R  3 hydroxy  5Z  tetradecenyl CoA
   3 hydroxy 5Z tetradecenyl CoA ⇌ H2O + Trans cis tetradeca 2 5 dienoyl CoA  (cytosol)
   Genes: AAFOLC_13640

31. R hydroxy acyl CoA thioesterase  C141
   3 hydroxy 5Z tetradecenyl CoA + H2O → 3 hydroxy 5Z tetradecenic acid + CoA + H+  (cytosol)
   Genes: AAFOLC_00890

32. R 3 Hydroxyacid Acyl CoA Synthetase  C141
   3 hydroxy 5Z tetradecenic acid + ATP + CoA → 3 hydroxy 5Z tetradecenyl CoA + AMP + Diphosphate  (cytosol)

33. R  Hydroxyacyl CoANADP oxidoreductase
   3 oxo 7Z tetradecenyl CoA + H+ + NADPH ⇌ (R)-3-hydroxy-cis-myristol-7-eoyl-CoA + NADP+  (cytosol)
   Genes: AAFOLC_09690

34. 3 hydroxyacyl Coa dehydratase   3R  3 hydroxy  7Z  tetradecenyl CoA
   (R)-3-hydroxy-cis-myristol-7-eoyl-CoA ⇌ H2O + Trans cis tetradeca 2 7 dienoyl CoA  (cytosol)
   Genes: AAFOLC_13640

35. R hydroxy acyl CoA thioesterase  C141
   (R)-3-hydroxy-cis-myristol-7-eoyl-CoA + H2O → 3 hydroxy cis myristol 7 en + CoA + H+  (cytosol)
   Genes: AAFOLC_00890

36. R 3 Hydroxyacid Acyl CoA Synthetase  C141
   3 hydroxy cis myristol 7 en + ATP + CoA → (R)-3-hydroxy-cis-myristol-7-eoyl-CoA + AMP + Diphosphate  (cytosol)

37. R  Hydroxyacyl CoANADP oxidoreductase
   3 oxo 5Z 8Z tetradec dienyl CoA + H+ + NADPH ⇌ 3 hydroxy 5Z 8Z tetradecedienyl CoA + NADP+  (cytosol)
   Genes: AAFOLC_09690

38. 3 hydroxyacyl Coa dehydratase   3R  3 hydroxy 5Z 8Z  tetradecedienyl CoA
   3 hydroxy 5Z 8Z tetradecedienyl CoA ⇌ H2O + Trans cis cis tetradec 2 5 8 trienoyl CoA  (cytosol)
   Genes: AAFOLC_13640

39. R hydroxy acyl CoA thioesterase  C142
   3 hydroxy 5Z 8Z tetradecedienyl CoA + H2O → 3 hydroxy 5Z 8Z tetradecedienic acid + CoA + H+  (cytosol)
   Genes: AAFOLC_00890

40. 3R  3 Hydroxyacyl CoANADP oxidoreductase, EC 1.1.1.36
   3-Oxohexanoyl-CoA + H+ + NADPH ⇌ (R)-Hydroxyhexanoyl-CoA + NADP+  (cytosol)
   Genes: AAFOLC_09690

41. 3 hydroxyacyl Coa dehydratase   3R  3 hydroxyhexanoyl CoA
   (R)-Hydroxyhexanoyl-CoA ⇌ H2O + Trans-Hex-2-enoyl-CoA  (cytosol)
   Genes: AAFOLC_09565 or AAFOLC_13640

42. R hydroxy acyl CoA thioesterase  C60
   (R)-Hydroxyhexanoyl-CoA + H2O → 3 hydroxyhexanoic acid + CoA + H+  (cytosol)
   Genes: AAFOLC_00890

43. R 3 Hydroxyacid Acyl CoA Synthetase  C60
   3 hydroxyhexanoic acid + ATP + CoA → (R)-Hydroxyhexanoyl-CoA + AMP + Diphosphate  (cytosol)

44. 3R  3 Hydroxyacyl CoANADP oxidoreductase
   3 oxoheptanoyl CoA + H+ + NADPH ⇌ 3 Hydroxyheptanoyl CoA + NADP+  (cytosol)
   Genes: AAFOLC_09690

45. 3 hydroxyacyl Coa dehydratase   3R  3 hydroxyheptanoyl CoA
   3 Hydroxyheptanoyl CoA ⇌ H2O + Hep 2 enoyl CoA  (cytosol)
   Genes: AAFOLC_09565 or AAFOLC_13640

46. R hydroxy acyl CoA thioesterase  C70
   3 Hydroxyheptanoyl CoA + H2O → 3 hydroxyheptanoic acid + CoA + H+  (cytosol)
   Genes: AAFOLC_00890

47. 3R  3 Hydroxyacyl CoANADP oxidoreductase, EC 1.1.1.36
   3-Oxooctanoyl-CoA + H+ + NADPH ⇌ (R)-Hydroxyoctanoyl-CoA + NADP+  (cytosol)
   Genes: AAFOLC_09690

48. 3 hydroxyacyl Coa dehydratase   3R  3 hydroxyoctanoyl CoA
   (R)-Hydroxyoctanoyl-CoA ⇌ H2O + Trans-Oct-2-enoyl-CoA  (cytosol)
   Genes: AAFOLC_09565 or AAFOLC_13640

49. R hydroxy acyl CoA thioesterase  C80
   (R)-Hydroxyoctanoyl-CoA + H2O → 3 hydroxyoctanoic acid + CoA + H+  (cytosol)
   Genes: AAFOLC_00890

50. R 3 Hydroxyacid Acyl CoA Synthetase  C80
   3 hydroxyoctanoic acid + ATP + CoA → (R)-Hydroxyoctanoyl-CoA + AMP + Diphosphate  (cytosol)

51. 3R  3 Hydroxyacyl CoANADP oxidoreductase
   3 Oxononanoyl CoA + H+ + NADPH ⇌ 3 Hydroxynonanoyl CoA + NADP+  (cytosol)
   Genes: AAFOLC_09690

52. 3 hydroxyacyl Coa dehydratase   3R  3 hydroxynonanoyl CoA
   3 Hydroxynonanoyl CoA ⇌ H2O + Nona 2 enoyl CoA  (cytosol)
   Genes: AAFOLC_09565 or AAFOLC_13640

53. R hydroxy acyl CoA thioesterase  C90
   3 Hydroxynonanoyl CoA + H2O → 3 hydroxynonanoic acid + CoA + H+  (cytosol)
   Genes: AAFOLC_00890

54. R  Hydroxyacyl CoANADP oxidoreductase
   3 Oxophenyldecanoyl CoA + H+ + NADPH ⇌ 3 Hydroxyphenyldecanoyl CoA + NADP+  (cytosol)
   Genes: AAFOLC_09690

55. 3 hydroxyacyl Coa dehydratase   3R  3 hydroxyphenyldecanoyl CoA
   3 Hydroxyphenyldecanoyl CoA ⇌ H2O + Phenyl deca 2 enoyl CoA  (cytosol)
   Genes: AAFOLC_13640

56. R hydroxy phenyl acyl CoA thioesterase  Phenyl C100
   3 Hydroxyphenyldecanoyl CoA + H2O → 3 Hydroxy 10 phenyldecanoic acid + CoA + H+  (cytosol)
   Genes: AAFOLC_00890

57. R  Hydroxyacyl CoANADP oxidoreductase
   3 Oxophenylbutanoyl CoA + H+ + NADPH ⇌ 3 Hydroxyphenylbutanoyl CoA + NADP+  (cytosol)
   Genes: AAFOLC_09690

58. 3 hydroxyacyl Coa dehydratase   3R  3 hydroxyphenylbutanoyl CoA
   3 Hydroxyphenylbutanoyl CoA ⇌ H2O + 4 Phenyl but 2 enoyl CoA  (cytosol)
   Genes: AAFOLC_13640

59. R hydroxy phenyl acyl CoA thioesterase  Phenyl C40
   3 Hydroxyphenylbutanoyl CoA + H2O → 3 Hydroxyphenylbutanoic acid + CoA + H+  (cytosol)
   Genes: AAFOLC_00890

60. R  Hydroxyacyl CoANADP oxidoreductase
   3 Oxophenylpentanoyl CoA + H+ + NADPH ⇌ 3 Hydroxyphenylpentanoyl CoA + NADP+  (cytosol)
   Genes: AAFOLC_09690

61. 3 hydroxyacyl Coa dehydratase   3R  3 hydroxyphenylpentanoyl CoA
   3 Hydroxyphenylpentanoyl CoA ⇌ H2O + Phenyl pent 2 enoyl CoA  (cytosol)
   Genes: AAFOLC_09565 or AAFOLC_13640

62. R hydroxy phenyl acyl CoA thioesterase  Phenyl C50
   3 Hydroxyphenylpentanoyl CoA + H2O → 3 Hydroxy 5 phenylpentanoic acic + CoA + H+  (cytosol)
   Genes: AAFOLC_00890

63. R 3 Hydroxyacid Acyl CoA Synthetase  Phenyl C50
   3 Hydroxy 5 phenylpentanoic acic + ATP + CoA → 3 Hydroxyphenylpentanoyl CoA + AMP + Diphosphate  (cytosol)

64. R  Hydroxyacyl CoANADP oxidoreductase
   3 Oxophenylhexanoyl CoA + H+ + NADPH ⇌ 3 Hydroxyphenylhexanoyl CoA + NADP+  (cytosol)
   Genes: AAFOLC_09690

65. 3 hydroxyacyl Coa dehydratase   3R  3 hydroxyphenylhexanoyl CoA
   3 Hydroxyphenylhexanoyl CoA ⇌ H2O + Phenyl hexa 2 enoyl CoA  (cytosol)
   Genes: AAFOLC_09565 or AAFOLC_13640

66. R hydroxy phenyl acyl CoA thioesterase  Phenyl C60
   3 Hydroxyphenylhexanoyl CoA + H2O → 3 Hydroxy 6 phenylhexanoic acid + CoA + H+  (cytosol)
   Genes: AAFOLC_00890

67. R 3 Hydroxyacid Acyl CoA Synthetase  Phenyl C60
   3 Hydroxy 6 phenylhexanoic acid + ATP + CoA → 3 Hydroxyphenylhexanoyl CoA + AMP + Diphosphate  (cytosol)

68. R  Hydroxyacyl CoANADP oxidoreductase
   3 Oxophenylheptanoyl CoA + H+ + NADPH ⇌ 3 Hydroxyphenylheptanoyl CoA + NADP+  (cytosol)
   Genes: AAFOLC_09690

69. 3 hydroxyacyl Coa dehydratase   3R  3 hydroxyphenylheptanoyl CoA
   3 Hydroxyphenylheptanoyl CoA ⇌ H2O + Phenyl hepta 2 enoyl CoA  (cytosol)
   Genes: AAFOLC_09565 or AAFOLC_13640

70. R hydroxy phenyl acyl CoA thioesterase  Phenyl C70
   3 Hydroxyphenylheptanoyl CoA + H2O → 3 Hydroxy 7 phenylheptanoic acid + CoA + H+  (cytosol)
   Genes: AAFOLC_00890

71. R  Hydroxyacyl CoANADP oxidoreductase
   3 Oxophenyloctanoyl CoA + H+ + NADPH ⇌ 3 Hydroxyphenyloctanoyl CoA + NADP+  (cytosol)
   Genes: AAFOLC_09690

72. 3 hydroxyacyl Coa dehydratase   3R  3 hydroxyphenyloctanoyl CoA
   3 Hydroxyphenyloctanoyl CoA ⇌ H2O + Phenyl octa 2 enoyl CoA  (cytosol)
   Genes: AAFOLC_09565 or AAFOLC_13640

73. R hydroxy phenyl acyl CoA thioesterase  Phenyl C80
   3 Hydroxyphenyloctanoyl CoA + H2O → 3 Hydroxy 8 phenyloctanoic acid + CoA + H+  (cytosol)
   Genes: AAFOLC_00890

74. R  Hydroxyacyl CoANADP oxidoreductase
   3 Oxophenylnonanoyl CoA + H+ + NADPH ⇌ 3 Hydroxyphenylnonanoyl CoA + NADP+  (cytosol)
   Genes: AAFOLC_09690

75. 3 hydroxyacyl Coa dehydratase   3R  3 hydroxyphenylnonanoyl CoA
   3 Hydroxyphenylnonanoyl CoA ⇌ H2O + Phenyl nona 2 enoyl CoA  (cytosol)
   Genes: AAFOLC_09565 or AAFOLC_13640

76. R hydroxy phenyl acyl CoA thioesterase  Phenyl C90
   3 Hydroxyphenylnonanoyl CoA + H2O → 3 Hydroxy 9 phenylnonanoic acid + CoA + H+  (cytosol)
   Genes: AAFOLC_00890

77. R  Hydroxyacyl CoANADP oxidoreductase
   3 Oxo 6 acetylthiohexanoyl CoA + H+ + NADPH ⇌ 3 Hydroxy 6 acetylthiohexanoyl CoA + NADP+  (cytosol)
   Genes: AAFOLC_09690

78. 3 hydroxyacyl Coa dehydratase   3R  3 hydroxy 6 acetylthiohexanoyl CoA
   3 Hydroxy 6 acetylthiohexanoyl CoA ⇌ 6 acetylthiohex 2 enoyl CoA + H2O  (cytosol)
   Genes: AAFOLC_09565 or AAFOLC_13640

79. R hydroxy acetylthio acyl CoA thioesterase  Acetylthio C60
   3 Hydroxy 6 acetylthiohexanoyl CoA + H2O → 3 Hydroxy 6acetylthiohexanoic acid + CoA + H+  (cytosol)
   Genes: AAFOLC_00890

80. R 3 Hydroxyacid Acyl CoA Synthetase  Acetylthio C60
   3 Hydroxy 6acetylthiohexanoic acid + ATP + CoA → 3 Hydroxy 6 acetylthiohexanoyl CoA + AMP + Diphosphate  (cytosol)

81. R 3 Hydroxyacid Acyl CoA Synthetase  C160
   3 Hydroxyhexadecanoic acid + ATP + CoA → 3 Hydroxyhexadecanoyl CoA + AMP + Diphosphate  (cytosol)

82. 3 hydroxyacyl Coa dehydratase   3R  3 hydroxyhexadecanoyl CoA
   3 Hydroxyhexadecanoyl CoA ⇌ H2O + Trans-Hexadec-2-enoyl-CoA  (cytosol)
   Genes: AAFOLC_13640

83. R hydroxy acyl CoA thioesterase  C160
   3 Hydroxyhexadecanoyl CoA + H2O → 3 Hydroxyhexadecanoic acid + CoA + H+  (cytosol)
   Genes: AAFOLC_00890

84. R 3 Hydroxyacid Acyl CoA Synthetase  Acetylthio C40
   3 Hydroxy 4 acetylthiobutanoic acid + ATP + CoA → 3 Hydroxy 4 acetylthiobutanyl CoA + AMP + Diphosphate  (cytosol)

85. 3 hydroxyacyl Coa dehydratase   3R  3 hydroxy 4 acetylthiobutanoyl CoA
   3 Hydroxy 4 acetylthiobutanyl CoA ⇌ 4 acetylthiobut 2 enoyl CoA + H2O  (cytosol)
   Genes: AAFOLC_13640

86. R hydroxy acetylthio acyl CoA thioesterase  Acetylthio C40
   3 Hydroxy 4 acetylthiobutanyl CoA + H2O → 3 Hydroxy 4 acetylthiobutanoic acid + CoA + H+  (cytosol)
   Genes: AAFOLC_00890

Subsystem: PHAs Metabolism